Shigella dysenteriae Sd197 (cnapy-org/metabolic-pathway-maps): Membrane Lipid Metabolism
Organism: Shigella dysenteriae Sd197
52 reactions and 14 genes.

reaction | equation | compartment | EC | gene rule | PMID
Acyl-CoA dehydrogenase (butanoyl-CoA) | Butanoyl-CoA + FAD <-> Crotonoyl-CoA + FADH2 | cytosol | 1.3.3.6, 1.3.8.1, 1.3.8.7 | fadE | -
3-hydroxyacyl-CoA dehydratase (3-hydroxybutanoyl-CoA) | (S)-3-Hydroxybutanoyl-CoA <-> Crotonoyl-CoA + H2O | cytosol | 4.2.1.150, 4.2.1.17, 4.2.1.55 | fadB or SDY_2542 | -
Acyl-CoA dehydrogenase (hexanoyl-CoA) | FAD + Hexanoyl-CoA (n-C6:0CoA) <-> FADH2 + Trans-Hex-2-enoyl-CoA | cytosol | 1.3.99.3 | fadE | -
3-hydroxyacyl-CoA dehydratase (3-hydroxyhexanoyl-CoA) | (S)-3-Hydroxyhexanoyl-CoA <-> H2O + Trans-Hex-2-enoyl-CoA | cytosol | 4.2.1.17, 4.2.1.74 | fadB or SDY_2542 | -
Acyl-CoA dehydrogenase (octanoyl-CoA) | FAD + Octanoyl-CoA (n-C8:0CoA) <-> FADH2 + Trans-Oct-2-enoyl-CoA | cytosol | 1.3.3.6, 1.3.8.7, 1.3.8.8 | fadE | -
3-hydroxyacyl-CoA dehydratase (3-hydroxyoctanoyl-CoA) | (S)-3-Hydroxyoctanoyl-CoA <-> H2O + Trans-Oct-2-enoyl-CoA | cytosol | 4.2.1.17, 4.2.1.74 | fadB or SDY_2542 | -
Acyl-CoA dehydrogenase (decanoyl-CoA) | Decanoyl-CoA (n-C10:0CoA) + FAD <-> Trans-Dec-2-enoyl-CoA + FADH2 | cytosol | 1.3.99.3 | fadE | -
3-hydroxyacyl-CoA dehydratase (3-hydroxydecanoyl-CoA) | (S)-3-Hydroxydecanoyl-CoA <-> Trans-Dec-2-enoyl-CoA + H2O | cytosol | 4.2.1.17, 4.2.1.74 | fadB or SDY_2542 | -
Acyl-CoA dehydrogenase (dodecanoyl-CoA) | Dodecanoyl-CoA (n-C12:0CoA) + FAD <-> Trans-Dodec-2-enoyl-CoA + FADH2 | cytosol | 1.3.3.6, 1.3.8.7, 1.3.8.8 | fadE | -
3-hydroxyacyl-CoA dehydratase (3-hydroxydodecanoyl-CoA) | (S)-3-Hydroxydodecanoyl-CoA <-> Trans-Dodec-2-enoyl-CoA + H2O | cytosol | 4.2.1.17, 4.2.1.74 | fadB or SDY_2542 | -
Acyl-CoA dehydrogenase (tetradecanoyl-CoA) | FAD + Tetradecanoyl-CoA (n-C14:0CoA) <-> FADH2 + Trans-Tetradec-2-enoyl-CoA | cytosol | 1.3.3.6, 1.3.8.7, 1.3.8.8 | fadE | -
3-cis-2-trans-enoyl-CoA isomerase | Tetradecenoyl-CoA (n-C14:1CoA) <-> Trans-Tetradec-2-enoyl-CoA | cytosol | 5.3.3.8 | fadB | -
3-hydroxyacyl-CoA dehydratase (3-hydroxytetradecanoyl-CoA) | (S)-3-Hydroxytetradecanoyl-CoA <-> H2O + Trans-Tetradec-2-enoyl-CoA | cytosol | 4.2.1.17, 4.2.1.74 | fadB or SDY_2542 | -
Acyl-CoA dehydrogenase (octadecanoyl-CoA) | FAD + Stearoyl-CoA (n-C18:0CoA) <-> FADH2 + Trans-Octadec-2-enoyl-CoA | cytosol | - | fadE | -
3-cis-2-trans-enoyl-CoA isomerase | Octadecenoyl-CoA (n-C18:1CoA) <-> Trans-Octadec-2-enoyl-CoA | cytosol | 5.3.3.8 | fadB | -
3-hydroxyacyl-CoA dehydratase (3-hydroxyoctadecanoyl-CoA) | (S)-3-Hydroxyoctadecanoyl-CoA <-> H2O + Trans-Octadec-2-enoyl-CoA | cytosol | 4.2.1.134, 4.2.1.17 | fadB or SDY_2542 | -
3-cis-2-trans-enoyl-CoA isomerase | Hexadecenoyl-CoA (n-C16:1CoA) <-> Trans-Hexadec-2-enoyl-CoA | cytosol | 5.3.3.8 | fadB | -
Acyl-CoA dehydrogenase (hexadecanoyl-CoA) | FAD + Palmitoyl-CoA (n-C16:0CoA) <-> FADH2 + Trans-Hexadec-2-enoyl-CoA | cytosol | 1.3.3.6, 1.3.8.7, 1.3.8.8 | fadE | -
3-hydroxyacyl-CoA dehydratase (3-hydroxyhexadecanoyl-CoA) | (S)-3-Hydroxyhexadecanoyl-CoA <-> H2O + Trans-Hexadec-2-enoyl-CoA | cytosol | 4.2.1.17, 4.2.1.74 | fadB or SDY_2542 | -
3-cis-2-trans-enoyl-CoA isomerase | Octadecenoyl-CoA (n-C18:1CoA) -> Trans-Octadec-2-enoyl-CoA | cytosol | 5.3.3.8 | fadB | -
3-cis-2-trans-enoyl-CoA isomerase | Hexadecenoyl-CoA (n-C16:1CoA) -> Trans-Hexadec-2-enoyl-CoA | cytosol | 5.3.3.8 | fadB | -
3-cis-2-trans-enoyl-CoA isomerase | Tetradecenoyl-CoA (n-C14:1CoA) -> Trans-Tetradec-2-enoyl-CoA | cytosol | 5.3.3.8 | fadB | -
Acetyl-CoA C-acetyltransferase | 2 Acetyl-CoA <-> Acetoacetyl-CoA + CoA | cytosol | 2.3.1.9 | SDY_2543 or fadA | -
3-hydroxyacyl-CoA dehydrogenase (acetoacetyl-CoA) | Acetoacetyl-CoA + H+ + NADH <-> (S)-3-Hydroxybutanoyl-CoA + NAD+ | cytosol | 1.1.1.35 | fadB or SDY_2542 | -
3-hydroxyacyl-CoA dehydrogenase (acetoacetyl-CoA) | (S)-3-Hydroxybutanoyl-CoA + NAD+ -> Acetoacetyl-CoA + H+ + NADH | cytosol | 1.1.1.35 | fadB or SDY_2542 | -
Acetyl-CoA C-acyltransferase (butanoyl-CoA) (r) | Acetyl-CoA + Butanoyl-CoA <-> 3-Oxohexanoyl-CoA + CoA | cytosol | 2.3.1.16, 2.3.1.9 | SDY_2543 or fadA | -
3-hydroxyacyl-CoA dehydrogenase (3-oxohexanoyl-CoA) | 3-Oxohexanoyl-CoA + H+ + NADH <-> (S)-3-Hydroxyhexanoyl-CoA + NAD+ | cytosol | 1.1.1.211, 1.1.1.35 | fadB or SDY_2542 | -
3-hydroxyacyl-CoA dehydrogenase (3-oxohexanoyl-CoA) | (S)-3-Hydroxyhexanoyl-CoA + NAD+ -> 3-Oxohexanoyl-CoA + H+ + NADH | cytosol | 1.1.1.211, 1.1.1.35 | fadB or SDY_2542 | -
Acetyl-CoA C-acyltransferase (hexanoyl-CoA) (r) | Acetyl-CoA + Hexanoyl-CoA (n-C6:0CoA) <-> 3-Oxooctanoyl-CoA + CoA | cytosol | 2.3.1.9 | SDY_2543 or fadA | -
3-hydroxyacyl-CoA dehydrogenase (3-oxooctanoyl-CoA) | 3-Oxooctanoyl-CoA + H+ + NADH <-> (S)-3-Hydroxyoctanoyl-CoA + NAD+ | cytosol | 1.1.1.211, 1.1.1.35 | fadB or SDY_2542 | -
3-hydroxyacyl-CoA dehydrogenase (3-oxooctanoyl-CoA) | (S)-3-Hydroxyoctanoyl-CoA + NAD+ -> 3-Oxooctanoyl-CoA + H+ + NADH | cytosol | 1.1.1.211, 1.1.1.35 | SDY_2542 or fadB | -
Acetyl-CoA C-acyltransferase (octanoyl-CoA) (r) | Acetyl-CoA + Octanoyl-CoA (n-C8:0CoA) <-> 3-Oxodecanoyl-CoA + CoA | cytosol | 2.3.1.16, 2.3.1.9 | SDY_2543 or fadA | -
3-hydroxyacyl-CoA dehydrogenase (3-oxodecanoyl-CoA) | 3-Oxodecanoyl-CoA + H+ + NADH <-> (S)-3-Hydroxydecanoyl-CoA + NAD+ | cytosol | 1.1.1.211, 1.1.1.35 | fadB or SDY_2542 | -
3-hydroxyacyl-CoA dehydrogenase (3-oxodecanoyl-CoA) | (S)-3-Hydroxydecanoyl-CoA + NAD+ -> 3-Oxodecanoyl-CoA + H+ + NADH | cytosol | 1.1.1.211, 1.1.1.35 | fadB or SDY_2542 | -
Acetyl-CoA C-acyltransferase (decanoyl-CoA) (r) | Acetyl-CoA + Decanoyl-CoA (n-C10:0CoA) <-> 3-Oxododecanoyl-CoA + CoA | cytosol | 2.3.1.9 | SDY_2543 or fadA | -
3-hydroxyacyl-CoA dehydrogenase (3-oxododecanoyl-CoA) | 3-Oxododecanoyl-CoA + H+ + NADH <-> (S)-3-Hydroxydodecanoyl-CoA + NAD+ | cytosol | 1.1.1.211, 1.1.1.35 | fadB or SDY_2542 | -
3-hydroxyacyl-CoA dehydrogenase (3-oxododecanoyl-CoA) | (S)-3-Hydroxydodecanoyl-CoA + NAD+ -> 3-Oxododecanoyl-CoA + H+ + NADH | cytosol | 1.1.1.211, 1.1.1.35 | fadB or SDY_2542 | -
Acetyl-CoA C-acyltransferase (dodecanoyl-CoA) (r) | Acetyl-CoA + Dodecanoyl-CoA (n-C12:0CoA) <-> 3-Oxotetradecanoyl-CoA + CoA | cytosol | 2.3.1.16, 2.3.1.9 | SDY_2543 or fadA | -
3-hydroxyacyl-CoA dehydrogenase (3-oxotetradecanoyl-CoA) | 3-Oxotetradecanoyl-CoA + H+ + NADH <-> (S)-3-Hydroxytetradecanoyl-CoA + NAD+ | cytosol | 1.1.1.211, 1.1.1.35 | fadB or SDY_2542 | -
3-hydroxyacyl-CoA dehydrogenase (3-oxotetradecanoyl-CoA) | (S)-3-Hydroxytetradecanoyl-CoA + NAD+ -> 3-Oxotetradecanoyl-CoA + H+ + NADH | cytosol | 1.1.1.211, 1.1.1.35 | fadB or SDY_2542 | -
Acetyl-CoA C-acyltransferase (tetradecanoyl-CoA) (r) | Acetyl-CoA + Tetradecanoyl-CoA (n-C14:0CoA) <-> 3-Oxohexadecanoyl-CoA + CoA | cytosol | 2.3.1.155, 2.3.1.16, 2.3.1.9 | SDY_2543 or fadA | -
3-hydroxyacyl-CoA dehydrogenase (3-oxohexadecanoyl-CoA) | 3-Oxohexadecanoyl-CoA + H+ + NADH <-> (S)-3-Hydroxyhexadecanoyl-CoA + NAD+ | cytosol | 1.1.1.211, 1.1.1.35 | fadB or SDY_2542 | -
3-hydroxyacyl-CoA dehydrogenase (3-oxohexadecanoyl-CoA) | (S)-3-Hydroxyhexadecanoyl-CoA + NAD+ -> 3-Oxohexadecanoyl-CoA + H+ + NADH | cytosol | 1.1.1.211, 1.1.1.35 | fadB or SDY_2542 | -
Acetyl-CoA acyltransferase (hexadecanoyl-CoA), (r) | 3-Oxooctadecanoyl-CoA + CoA <-> Acetyl-CoA + Palmitoyl-CoA (n-C16:0CoA) | cytosol | - | SDY_2543 or fadA | -
Acetyl-CoA carboxylase | Acetyl-CoA + ATP + Bicarbonate -> ADP + H+ + Malonyl-CoA + Phosphate | cytosol | 6.4.1.2 | accB and accA and accD and accC | -
Malonyl-CoA-ACP transacylase | Acyl carrier protein + Malonyl-CoA <-> CoA + Malonyl-[acyl-carrier protein] | cytosol | 2.3.1.-, 2.3.1.0, 2.3.1.39 | acpP and fabD | -
Beta-ketoacyl-ACP synthase | Acetyl-ACP + H+ + Malonyl-[acyl-carrier protein] -> Acyl carrier protein + Acetoacetyl-ACP + CO2 | cytosol | 2.3.1.-, 2.3.1.179, 2.3.1.180 | fabB or fabF | -
Acetyl-CoA ACP transacylase | Acyl carrier protein + Acetyl-CoA <-> Acetyl-ACP + CoA | cytosol | 2.3.1.-, 2.3.1.179, 2.3.1.180 | acpP and fabH | -
Beta-ketoacyl-ACP synthase (2) | Acetyl-CoA + H+ + Malonyl-[acyl-carrier protein] -> Acetoacetyl-ACP + CO2 + CoA | cytosol | 2.3.1.180 | fabH | -
Malonyl-ACP decarboxylase | H+ + Malonyl-[acyl-carrier protein] -> Acetyl-ACP + CO2 | cytosol | 2.3.1, 4.1.1.87 | fabB | -
3-hydroxyacyl-CoA dehydrogenase (3-oxooctadecanoyl-CoA), peroxisomal | 3-Oxooctadecanoyl-CoA + H+ + NADH <-> (S)-3-Hydroxyoctadecanoyl-CoA + NAD+ | cytosol | 1.1.1.35 | fadB or SDY_2542 | -
3-hydroxyacyl-CoA dehydrogenase (3-oxooctadecanoyl-CoA) | (S)-3-Hydroxyoctadecanoyl-CoA + NAD+ -> 3-Oxooctadecanoyl-CoA + H+ + NADH | cytosol | 1.1.1.35 | fadB or SDY_2542 | -